# Biosynthesis of amino acids - Rhodobacter capsulatus
KEGG pathway rcp01230
Organism: Rhodobacter capsulatus (Prokaryotes > Bacteria > Alphaproteobacteria > Rhodobacter)
Derived from the reference map by orthology, which does not show that the pathway is active here.
Class: Pathway map

This map presents a modular architecture of the biosynthesis pathways of twenty amino acids, which may be viewed as consisting of the core part and its extensions. The core part is the KEGG module for conversion of three-carbon compounds from glyceraldehyde-3P to pyruvate, together with the pathways around serine and glycine. This KEGG module is the most conserved one in the KEGG MODULE database and is found in almost all the completely sequenced genomes. The extensions are the pathways containing the reaction modules RM001, RM033, RM032, and RM002 for biosynthesis of branched-chain amino acids (left) and basic amino acids (bottom), and the pathways for biosynthesis of histidine and aromatic amino acids (top right). It is interesting to note that the so-called essential amino acids that cannot be synthesized in human and other organisms generally appear in these extensions. Furthermore, the bottom extension of basic amino acids appears to be most divergent containing multiple pathways for lysine biosynthesis and multiple gene sets for arginine biosynthesis.

[Valine/isoleucine biosynthesis, pyruvate => valine / 2-oxobutanoate => isoleucine (module M00019, complete in this genome)]
1) Pyruvate => (S)-2-Acetolactate. (S)-2-Acetolactate + CO2 <=> 2 Pyruvate (R00226, EC 2.2.1.6). Catalysed by acetolactate synthase I/II/III large subunit: ilvI (RCAP_rcc01543); acetolactate synthase I/III small subunit: ilvH (RCAP_rcc01542).
2) (S)-2-Acetolactate <=> 3-Hydroxy-3-methyl-2-oxobutanoic acid (R05071, EC 1.1.1.86). Catalysed by ketol-acid reductoisomerase: ilvC (RCAP_rcc01214).
3) 3-Hydroxy-3-methyl-2-oxobutanoic acid => (R)-2,3-Dihydroxy-3-methylbutanoate. (R)-2,3-Dihydroxy-3-methylbutanoate + NADP+ <=> 3-Hydroxy-3-methyl-2-oxobutanoic acid + NADPH + H+ (R04440, EC 1.1.1.86). Catalysed by ketol-acid reductoisomerase: ilvC.
Alternative to steps 2-3: (S)-2-Acetolactate => (R)-2,3-Dihydroxy-3-methylbutanoate. (R)-2,3-Dihydroxy-3-methylbutanoate + NADP+ <=> (S)-2-Acetolactate + NADPH + H+ (R04439, EC 1.1.1.86). Catalysed by ketol-acid reductoisomerase: ilvC.
4) (R)-2,3-Dihydroxy-3-methylbutanoate => 3-Methyl-2-oxobutanoic acid. (R)-2,3-Dihydroxy-3-methylbutanoate <=> 3-Methyl-2-oxobutanoic acid + H2O (R04441, EC 4.2.1.9). Catalysed by dihydroxy-acid dehydratase: ilvD (RCAP_rcc02993).
5) 3-Methyl-2-oxobutanoic acid <=> L-Valine. L-Valine + 2-Oxoglutarate <=> 3-Methyl-2-oxobutanoic acid + L-Glutamate (R01214, EC 2.6.1.42). Catalysed by branched-chain amino acid aminotransferase: ilvE1 (RCAP_rcc02765), ilvE2 (RCAP_rcc03227).
6) New starting compound: 2-Oxobutanoate => (S)-2-Aceto-2-hydroxybutanoate. Pyruvate + 2-Oxobutanoate <=> (S)-2-Aceto-2-hydroxybutanoate + CO2 (R08648, EC 2.2.1.6). Catalysed by acetolactate synthase I/II/III large subunit: ilvI; acetolactate synthase I/III small subunit: ilvH.
7) (S)-2-Aceto-2-hydroxybutanoate <=> (R)-3-Hydroxy-3-methyl-2-oxopentanoate (R05069, EC 1.1.1.86). Catalysed by ketol-acid reductoisomerase: ilvC.
8) (R)-3-Hydroxy-3-methyl-2-oxopentanoate => (R)-2,3-Dihydroxy-3-methylpentanoate. (R)-2,3-Dihydroxy-3-methylpentanoate + NADP+ <=> (R)-3-Hydroxy-3-methyl-2-oxopentanoate + NADPH + H+ (R05068, EC 1.1.1.86). Catalysed by ketol-acid reductoisomerase: ilvC.
9) (R)-2,3-Dihydroxy-3-methylpentanoate => (S)-3-Methyl-2-oxopentanoic acid. (R)-2,3-Dihydroxy-3-methylpentanoate <=> (S)-3-Methyl-2-oxopentanoic acid + H2O (R05070, EC 4.2.1.9). Catalysed by dihydroxy-acid dehydratase: ilvD.
10) (S)-3-Methyl-2-oxopentanoic acid <=> L-Isoleucine. L-Isoleucine + 2-Oxoglutarate <=> (S)-3-Methyl-2-oxopentanoic acid + L-Glutamate (R02199, EC 2.6.1.42). Catalysed by branched-chain amino acid aminotransferase: ilvE1, ilvE2.

[Lysine biosynthesis, succinyl-DAP pathway, aspartate => lysine (module M00016, complete in this genome)]
1) L-Aspartate => 4-Phospho-L-aspartate. ATP + L-Aspartate <=> ADP + 4-Phospho-L-aspartate (R00480, EC 2.7.2.4). Catalysed by aspartate kinase: lysC (RCAP_rcc00421).
2) 4-Phospho-L-aspartate => L-Aspartate 4-semialdehyde. L-Aspartate 4-semialdehyde + Orthophosphate + NADP+ <=> 4-Phospho-L-aspartate + NADPH + H+ (R02291, EC 1.2.1.11). Catalysed by aspartate-semialdehyde dehydrogenase: asd (RCAP_rcc02711).
3) L-Aspartate 4-semialdehyde => (2S,4S)-4-Hydroxy-2,3,4,5-tetrahydrodipicolinate. L-Aspartate 4-semialdehyde + Pyruvate <=> (2S,4S)-4-Hydroxy-2,3,4,5-tetrahydrodipicolinate + H2O (R10147, EC 4.3.3.7). Catalysed by 4-hydroxy-tetrahydrodipicolinate synthase: dapA (RCAP_rcc00379).
4) (2S,4S)-4-Hydroxy-2,3,4,5-tetrahydrodipicolinate => 2,3,4,5-Tetrahydrodipicolinate. 2,3,4,5-Tetrahydrodipicolinate + NAD+ + H2O <=> (2S,4S)-4-Hydroxy-2,3,4,5-tetrahydrodipicolinate + NADH + H+ (R04198, EC 1.17.1.8). Catalysed by 4-hydroxy-tetrahydrodipicolinate reductase: dapB (RCAP_rcc00275). Alternatively: 2,3,4,5-Tetrahydrodipicolinate + NADP+ + H2O <=> (2S,4S)-4-Hydroxy-2,3,4,5-tetrahydrodipicolinate + NADPH + H+ (R04199, EC 1.17.1.8). Catalysed by 4-hydroxy-tetrahydrodipicolinate reductase: dapB.
5) 2,3,4,5-Tetrahydrodipicolinate => N-Succinyl-2-L-amino-6-oxoheptanedioate. Succinyl-CoA + 2,3,4,5-Tetrahydrodipicolinate + H2O <=> CoA + N-Succinyl-2-L-amino-6-oxoheptanedioate (R04365, EC 2.3.1.117). Catalysed by 2,3,4,5-tetrahydropyridine-2,6-dicarboxylate N-succinyltransferase: dapD (RCAP_rcc00243).
6) N-Succinyl-2-L-amino-6-oxoheptanedioate => N-Succinyl-LL-2,6-diaminoheptanedioate. N-Succinyl-LL-2,6-diaminoheptanedioate + 2-Oxoglutarate <=> N-Succinyl-2-L-amino-6-oxoheptanedioate + L-Glutamate (R04475, EC 2.6.1.17). Catalysed by acetylornithine/N-succinyldiaminopimelate aminotransferase: argD (RCAP_rcc03135).
7) N-Succinyl-LL-2,6-diaminoheptanedioate => LL-2,6-Diaminoheptanedioate. N-Succinyl-LL-2,6-diaminoheptanedioate + H2O <=> Succinate + LL-2,6-Diaminoheptanedioate (R02734, EC 3.5.1.18). Catalysed by succinyl-diaminopimelate desuccinylase: dapE (RCAP_rcc03303).
8) LL-2,6-Diaminoheptanedioate <=> meso-2,6-Diaminoheptanedioate (R02735, EC 5.1.1.7). Catalysed by diaminopimelate epimerase: dapF (RCAP_rcc03476).
9) meso-2,6-Diaminoheptanedioate => L-Lysine. meso-2,6-Diaminoheptanedioate <=> L-Lysine + CO2 (R00451, EC 4.1.1.20). Catalysed by diaminopimelate decarboxylase: lysA (RCAP_rcc03171).

[Shikimate pathway, phosphoenolpyruvate + erythrose-4P => chorismate (module M00022, complete in this genome)]
1) Phosphoenolpyruvate + D-Erythrose 4-phosphate => 2-Dehydro-3-deoxy-D-arabino-heptonate 7-phosphate. Phosphoenolpyruvate + D-Erythrose 4-phosphate + H2O <=> 2-Dehydro-3-deoxy-D-arabino-heptonate 7-phosphate + Orthophosphate (R01826, EC 2.5.1.54). Catalysed by 3-deoxy-7-phosphoheptulonate synthase: aroF (RCAP_rcc01850).
2) 2-Dehydro-3-deoxy-D-arabino-heptonate 7-phosphate => 3-Dehydroquinate. 2-Dehydro-3-deoxy-D-arabino-heptonate 7-phosphate <=> 3-Dehydroquinate + Orthophosphate (R03083, EC 4.2.3.4). Catalysed by 3-dehydroquinate synthase: aroB (RCAP_rcc01859).
3) 3-Dehydroquinate => 3-Dehydroshikimate. 3-Dehydroquinate <=> 3-Dehydroshikimate + H2O (R03084, EC 4.2.1.10). Catalysed by 3-dehydroquinate dehydratase II: aroQ (RCAP_rcc01472).
4) 3-Dehydroshikimate => Shikimate. Shikimate + NADP+ <=> 3-Dehydroshikimate + NADPH + H+ (R02413, EC 1.1.1.25). Catalysed by shikimate dehydrogenase: aroE (RCAP_rcc00068).
5) Shikimate => Shikimate 3-phosphate. ATP + Shikimate <=> ADP + Shikimate 3-phosphate (R02412, EC 2.7.1.71). Catalysed by shikimate kinase: aroK (RCAP_rcc01860).
6) Shikimate 3-phosphate => 5-O-(1-Carboxyvinyl)-3-phosphoshikimate. Phosphoenolpyruvate + Shikimate 3-phosphate <=> Orthophosphate + 5-O-(1-Carboxyvinyl)-3-phosphoshikimate (R03460, EC 2.5.1.19). Catalysed by 3-phosphoshikimate 1-carboxyvinyltransferase: aroA (RCAP_rcc01122).
7) 5-O-(1-Carboxyvinyl)-3-phosphoshikimate => Chorismate. 5-O-(1-Carboxyvinyl)-3-phosphoshikimate <=> Chorismate + Orthophosphate (R01714, EC 4.2.3.5). Catalysed by chorismate synthase: aroC (RCAP_rcc01150).

[Tryptophan biosynthesis, chorismate => tryptophan (module M00023, complete in this genome)]
1) Chorismate => Anthranilate. Chorismate + Ammonia <=> Anthranilate + Pyruvate + H2O (R00985, EC 4.1.3.27). Catalysed by anthranilate synthase component I: trpE (RCAP_rcc02355); anthranilate synthase component II: trpG (RCAP_rcc02357). Alternatively: Chorismate + L-Glutamine <=> Anthranilate + Pyruvate + L-Glutamate (R00986, EC 4.1.3.27). Catalysed by anthranilate synthase component I: trpE; anthranilate synthase component II: trpG.
2) Anthranilate => N-(5-Phospho-D-ribosyl)anthranilate. N-(5-Phospho-D-ribosyl)anthranilate + Diphosphate <=> Anthranilate + 5-Phospho-alpha-D-ribose 1-diphosphate (R01073, EC 2.4.2.18). Catalysed by anthranilate phosphoribosyltransferase: trpD (RCAP_rcc02358).
3) N-(5-Phospho-D-ribosyl)anthranilate <=> 1-(2-Carboxyphenylamino)-1-deoxy-D-ribulose 5-phosphate (R03509, EC 5.3.1.24). Catalysed by phosphoribosylanthranilate isomerase: trpF (RCAP_rcc01128).
4) 1-(2-Carboxyphenylamino)-1-deoxy-D-ribulose 5-phosphate => Indoleglycerol phosphate. 1-(2-Carboxyphenylamino)-1-deoxy-D-ribulose 5-phosphate <=> Indoleglycerol phosphate + CO2 + H2O (R03508, EC 4.1.1.48). Catalysed by indole-3-glycerol phosphate synthase: trpC (RCAP_rcc02359).
5) Indoleglycerol phosphate => L-Tryptophan. L-Serine + Indoleglycerol phosphate <=> L-Tryptophan + D-Glyceraldehyde 3-phosphate + H2O (R02722, EC 4.2.1.20). Catalysed by tryptophan synthase alpha chain: trpA (RCAP_rcc03047); tryptophan synthase beta chain: trpB1 (RCAP_rcc01129); tryptophan synthase beta chain: trpB2 (RCAP_rcc02538).

[Glycolysis, core module involving three-carbon compounds (module M00002, complete in this genome)]
1) Glycerone phosphate <=> D-Glyceraldehyde 3-phosphate. D-Glyceraldehyde 3-phosphate <=> Glycerone phosphate (R01015, EC 5.3.1.1). Catalysed by triosephosphate isomerase (TIM): tpiA (RCAP_rcc01598).
2) D-Glyceraldehyde 3-phosphate <=> 3-Phospho-D-glyceroyl phosphate. D-Glyceraldehyde 3-phosphate + Orthophosphate + NAD+ <=> 3-Phospho-D-glyceroyl phosphate + NADH + H+ (R01061, EC 1.2.1.12). Catalysed by glyceraldehyde 3-phosphate dehydrogenase (phosphorylating): gap1 (RCAP_rcc01831), gap3 (RCAP_rcc02160).
3) 3-Phospho-D-glyceroyl phosphate <=> 3-Phospho-D-glycerate. ATP + 3-Phospho-D-glycerate <=> ADP + 3-Phospho-D-glyceroyl phosphate (R01512, EC 2.7.2.3). Catalysed by phosphoglycerate kinase: pgk (RCAP_rcc01708).
4) 3-Phospho-D-glycerate <=> 2-Phospho-D-glycerate. 2-Phospho-D-glycerate <=> 3-Phospho-D-glycerate (R01518, EC 5.4.2.12). Catalysed by 2,3-bisphosphoglycerate-independent phosphoglycerate mutase: gpmI (RCAP_rcc00077).
5) 2-Phospho-D-glycerate <=> Phosphoenolpyruvate. 2-Phospho-D-glycerate <=> Phosphoenolpyruvate + H2O (R00658, EC 4.2.1.11). Catalysed by enolase 1/2/3: eno (RCAP_rcc01715).
6) Phosphoenolpyruvate => Pyruvate. ATP + Pyruvate <=> ADP + Phosphoenolpyruvate (R00200, EC 2.7.1.40). Catalysed by pyruvate kinase: pykA1 (RCAP_rcc00420), pykA2 (RCAP_rcc03157).

[Ornithine biosynthesis, glutamate => ornithine (module M00028, complete in this genome)]
1) L-Glutamate => N-Acetyl-L-glutamate. Acetyl-CoA + L-Glutamate <=> CoA + N-Acetyl-L-glutamate (R00259, EC 2.3.1.1). Catalysed by glutamate N-acetyltransferase / amino-acid N-acetyltransferase: argJ (RCAP_rcc00218).
2) N-Acetyl-L-glutamate => N-Acetyl-L-glutamate 5-phosphate. ATP + N-Acetyl-L-glutamate <=> ADP + N-Acetyl-L-glutamate 5-phosphate (R02649, EC 2.7.2.8). Catalysed by acetylglutamate kinase: argB (RCAP_rcc00341).
3) N-Acetyl-L-glutamate 5-phosphate => N-Acetyl-L-glutamate 5-semialdehyde. N-Acetyl-L-glutamate 5-semialdehyde + Orthophosphate + NADP+ <=> N-Acetyl-L-glutamate 5-phosphate + NADPH + H+ (R03443, EC 1.2.1.38). Catalysed by N-acetyl-gamma-glutamyl-phosphate reductase: argC (RCAP_rcc00553).
4) N-Acetyl-L-glutamate 5-semialdehyde => N-Acetylornithine. N-Acetylornithine + 2-Oxoglutarate <=> N-Acetyl-L-glutamate 5-semialdehyde + L-Glutamate (R02283, EC 2.6.1.11). Catalysed by acetylornithine/N-succinyldiaminopimelate aminotransferase: argD.
5) N-Acetylornithine => L-Ornithine. N-Acetylornithine + L-Glutamate <=> L-Ornithine + N-Acetyl-L-glutamate (R02282, EC 2.3.1.35). Catalysed by glutamate N-acetyltransferase / amino-acid N-acetyltransferase: argJ.

[Pentose phosphate pathway, non-oxidative phase, fructose-6P => ribose-5P (module M00007, complete in this genome)]
1) D-Fructose 6-phosphate + D-Glyceraldehyde 3-phosphate <=> D-Erythrose 4-phosphate + D-Xylulose 5-phosphate (R01067, EC 2.2.1.1). Catalysed by transketolase: tkt1 (RCAP_rcc01832), tkt2 (RCAP_rcc02146), tktB (RCAP_rcc02654), tktA (RCAP_rcc02655).
2) D-Erythrose 4-phosphate + D-Fructose 6-phosphate <=> Sedoheptulose 7-phosphate + D-Glyceraldehyde 3-phosphate. Sedoheptulose 7-phosphate + D-Glyceraldehyde 3-phosphate <=> D-Erythrose 4-phosphate + D-Fructose 6-phosphate (R08575, EC 2.2.1.2). Catalysed by transaldolase: talC (RCAP_rcc03210).
3) Sedoheptulose 7-phosphate + D-Glyceraldehyde 3-phosphate <=> D-Ribose 5-phosphate + D-Xylulose 5-phosphate (R01641, EC 2.2.1.1). Catalysed by transketolase: tkt1, tkt2, tktB, tktA.
4) D-Xylulose 5-phosphate <=> D-Ribulose 5-phosphate. D-Ribulose 5-phosphate <=> D-Xylulose 5-phosphate (R01529, EC 5.1.3.1). Catalysed by ribulose-phosphate 3-epimerase: rpe1 (RCAP_rcc01828), rpe2 (RCAP_rcc02881).
5) D-Ribulose 5-phosphate <=> D-Ribose 5-phosphate. D-Ribose 5-phosphate <=> D-Ribulose 5-phosphate (R01056, EC 5.3.1.6). Catalysed by ribose 5-phosphate isomerase A: rpiA (RCAP_rcc02396).

[Serine biosynthesis, glycerate-3P => serine (module M00020, complete in this genome)]
1) 3-Phospho-D-glycerate <=> 3-Phosphonooxypyruvate. 3-Phospho-D-glycerate + NAD+ <=> 3-Phosphonooxypyruvate + NADH + H+ (R01513, EC 1.1.1.95). Catalysed by D-3-phosphoglycerate dehydrogenase / 2-oxoglutarate reductase: serA (RCAP_rcc03447).
2) 3-Phosphonooxypyruvate <=> O-Phospho-L-serine. O-Phospho-L-serine + 2-Oxoglutarate <=> 3-Phosphonooxypyruvate + L-Glutamate (R04173, EC 2.6.1.52). Catalysed by phosphoserine aminotransferase: serC (RCAP_rcc03446).
3) O-Phospho-L-serine => L-Serine. O-Phospho-L-serine + H2O <=> L-Serine + Orthophosphate (R00582, EC 3.1.3.3). Catalysed by phosphoserine phosphatase: serB (RCAP_rcc03445).

[Citrate cycle, first carbon oxidation, oxaloacetate => 2-oxoglutarate (module M00010, complete in this genome)]
1) Oxaloacetate + Acetyl-CoA => Citrate. Citrate + CoA <=> Acetyl-CoA + H2O + Oxaloacetate (R00351, EC 2.3.3.1, 2.3.3.5). Catalysed by citrate synthase: gltA (RCAP_rcc02364); 2-methylcitrate synthase: prpC (RCAP_rcc03348).
2) Citrate => Isocitrate. Citrate <=> cis-Aconitate + H2O (R01325, EC 4.2.1.3). Catalysed by aconitate hydratase: acnA (RCAP_rcc02150). Then: Isocitrate <=> cis-Aconitate + H2O (R01900, EC 4.2.1.3). Catalysed by aconitate hydratase: acnA. Alternatively: Citrate <=> Isocitrate (R01324, EC 4.2.1.3). Catalysed by aconitate hydratase: acnA.
3) Isocitrate => 2-Oxoglutarate. Isocitrate + NADP+ <=> Oxalosuccinate + NADPH + H+ (R01899, EC 1.1.1.42). Catalysed by isocitrate dehydrogenase: icd (RCAP_rcc01887). Then: Oxalosuccinate <=> 2-Oxoglutarate + CO2 (R00268, EC 1.1.1.42). Catalysed by isocitrate dehydrogenase: icd. Alternatively: Isocitrate + NADP+ <=> 2-Oxoglutarate + CO2 + NADPH + H+ (R00267, EC 1.1.1.42). Catalysed by isocitrate dehydrogenase: icd.

[Proline biosynthesis, glutamate => proline (module M00015, complete in this genome)]
1) L-Glutamate => L-Glutamyl 5-phosphate. ATP + L-Glutamate <=> ADP + L-Glutamyl 5-phosphate (R00239, EC 2.7.2.11). Catalysed by glutamate 5-kinase: proB (RCAP_rcc02295).
2) L-Glutamyl 5-phosphate => L-Glutamate 5-semialdehyde. L-Glutamate 5-semialdehyde + Orthophosphate + NADP+ <=> L-Glutamyl 5-phosphate + NADPH + H+ (R03313, EC 1.2.1.41). Catalysed by glutamate-5-semialdehyde dehydrogenase: proA (RCAP_rcc03001).
3) L-Glutamate 5-semialdehyde => (S)-1-Pyrroline-5-carboxylate. L-Glutamate 5-semialdehyde <=> (S)-1-Pyrroline-5-carboxylate + H2O (R03314). Non-enzymatic.
4) (S)-1-Pyrroline-5-carboxylate => L-Proline. L-Proline + NADP+ <=> (S)-1-Pyrroline-5-carboxylate + NADPH + H+ (R01251, EC 1.5.1.2). Catalysed by pyrroline-5-carboxylate reductase: RCAP_rcc01108, proC (RCAP_rcc01148).

[Arginine biosynthesis, ornithine => arginine (module M00844, complete in this genome)]
1) Carbamoyl phosphate + L-Ornithine => L-Citrulline. Carbamoyl phosphate + L-Ornithine <=> Orthophosphate + L-Citrulline (R01398, EC 2.1.3.3). Catalysed by ornithine carbamoyltransferase: argF (RCAP_rcc03134).
2) L-Citrulline + L-Aspartate => N-(L-Arginino)succinate. ATP + L-Citrulline + L-Aspartate <=> AMP + Diphosphate + N-(L-Arginino)succinate (R01954, EC 6.3.4.5). Catalysed by argininosuccinate synthase: argG (RCAP_rcc00208).
3) N-(L-Arginino)succinate => L-Arginine + Fumarate. N-(L-Arginino)succinate <=> Fumarate + L-Arginine (R01086, EC 4.3.2.1). Catalysed by argininosuccinate lyase: argH1 (RCAP_rcc03174), argH2 (RCAP_rcp00154).

[Cysteine biosynthesis, serine => cysteine (module M00021, complete in this genome)]
1) L-Serine => O-Acetyl-L-serine. L-Serine + Acetyl-CoA <=> O-Acetyl-L-serine + CoA (R00586, EC 2.3.1.30). Catalysed by serine O-acetyltransferase: cysE1 (RCAP_rcc01700), cysE2 (RCAP_rcc02246).
2) O-Acetyl-L-serine + Hydrogen sulfide => L-Cysteine. O-Acetyl-L-serine + Hydrogen sulfide <=> L-Cysteine + Acetate (R00897, EC 2.5.1.47). Catalysed by cysteine synthase: cysK1 (RCAP_rcc02537), cysK2 (RCAP_rcc02955).

[Histidine biosynthesis, PRPP => histidine (module M00026, partly present)]
1) 5-Phospho-alpha-D-ribose 1-diphosphate => 1-(5-Phospho-D-ribosyl)-ATP. 1-(5-Phospho-D-ribosyl)-ATP + Diphosphate <=> ATP + 5-Phospho-alpha-D-ribose 1-diphosphate (R01071, EC 2.4.2.17). Catalysed by ATP phosphoribosyltransferase: hisG (RCAP_rcc00797); ATP phosphoribosyltransferase regulatory subunit: hisZ (RCAP_rcc00796).
2) 1-(5-Phospho-D-ribosyl)-ATP => Phosphoribosyl-AMP. 1-(5-Phospho-D-ribosyl)-ATP + H2O <=> Phosphoribosyl-AMP + Diphosphate (R04035, EC 3.6.1.31). Catalysed by phosphoribosyl-ATP pyrophosphohydrolase: hisE (RCAP_rcc01152).
3) Phosphoribosyl-AMP => 5-(5-Phospho-D-ribosylaminoformimino)-1-(5-phosphoribosyl)-imidazole-4-carboxamide. Phosphoribosyl-AMP + H2O <=> 5-(5-Phospho-D-ribosylaminoformimino)-1-(5-phosphoribosyl)-imidazole-4-carboxamide (R04037, EC 3.5.4.19). Catalysed by phosphoribosyl-AMP cyclohydrolase: hisI (RCAP_rcc01669).
4) 5-(5-Phospho-D-ribosylaminoformimino)-1-(5-phosphoribosyl)-imidazole-4-carboxamide <=> N-(5'-Phospho-D-1'-ribulosylformimino)-5-amino-1-(5''-phospho-D-ribosyl)-4-imidazolecarboxamide (R04640, EC 5.3.1.16). Catalysed by phosphoribosylformimino-5-aminoimidazole carboxamide ribotide isomerase: hisA (RCAP_rcc01154).
5) N-(5'-Phospho-D-1'-ribulosylformimino)-5-amino-1-(5''-phospho-D-ribosyl)-4-imidazolecarboxamide => D-erythro-1-(Imidazol-4-yl)glycerol 3-phosphate. N-(5'-Phospho-D-1'-ribulosylformimino)-5-amino-1-(5''-phospho-D-ribosyl)-4-imidazolecarboxamide + L-Glutamine <=> D-erythro-1-(Imidazol-4-yl)glycerol 3-phosphate + 1-(5'-Phosphoribosyl)-5-amino-4-imidazolecarboxamide + L-Glutamate (R04558, EC 4.3.2.10). Catalysed by imidazole glycerol-phosphate synthase subunit HisF: hisF (RCAP_rcc01153); imidazole glycerol-phosphate synthase subunit HisH: hisH (RCAP_rcc01182).
6) D-erythro-1-(Imidazol-4-yl)glycerol 3-phosphate => 3-(Imidazol-4-yl)-2-oxopropyl phosphate. D-erythro-1-(Imidazol-4-yl)glycerol 3-phosphate <=> 3-(Imidazol-4-yl)-2-oxopropyl phosphate + H2O (R03457, EC 4.2.1.19). Catalysed by imidazoleglycerol-phosphate dehydratase: hisB (RCAP_rcc01183).
7) 3-(Imidazol-4-yl)-2-oxopropyl phosphate => L-Histidinol phosphate. L-Histidinol phosphate + 2-Oxoglutarate <=> 3-(Imidazol-4-yl)-2-oxopropyl phosphate + L-Glutamate (R03243, EC 2.6.1.9). Catalysed by histidinol-phosphate aminotransferase: hisC1 (RCAP_rcc02981), hisC2 (RCAP_rcc03107).
8) L-Histidinol phosphate => L-Histidinol. Reaction R03013. No gene is listed for this step.
9) L-Histidinol => L-Histidinal. L-Histidinol + NAD+ <=> L-Histidinal + NADH + H+ (R03012, EC 1.1.1.23). Catalysed by histidinol dehydrogenase: hisD (RCAP_rcc02558).
10) L-Histidinal => L-Histidine. L-Histidinal + H2O + NAD+ <=> L-Histidine + NADH + H+ (R01163, EC 1.1.1.23). Catalysed by histidinol dehydrogenase: hisD.

[Methionine biosynthesis, aspartate => homoserine => methionine (module M00017, partly present)]
1) L-Aspartate => 4-Phospho-L-aspartate. Reaction R00480 (lysC), as in step 1 of module M00016.
2) 4-Phospho-L-aspartate => L-Aspartate 4-semialdehyde. Reaction R02291 (asd), as in step 2 of module M00016.
3) L-Aspartate 4-semialdehyde => L-Homoserine. L-Homoserine + NAD+ <=> L-Aspartate 4-semialdehyde + NADH + H+ (R01773, EC 1.1.1.3). Catalysed by homoserine dehydrogenase: hom (RCAP_rcc03061). Alternatively: L-Homoserine + NADP+ <=> L-Aspartate 4-semialdehyde + NADPH + H+ (R01775, EC 1.1.1.3). Catalysed by homoserine dehydrogenase: hom.
4) L-Homoserine => O-Succinyl-L-homoserine. Succinyl-CoA + L-Homoserine <=> CoA + O-Succinyl-L-homoserine (R01777, EC 2.3.1.46). Catalysed by homoserine O-succinyltransferase/O-acetyltransferase: metA (RCAP_rcc01922).
5) O-Succinyl-L-homoserine => L-Cystathionine. Reaction R03260. No gene is listed for this step.
6) From the product of step 3: L-Homoserine => O-Phospho-L-homoserine. Reaction R01771. No gene is listed for this step.
7) O-Phospho-L-homoserine => L-Cystathionine. Reaction R13363. No gene is listed for this step.
8) L-Cystathionine => L-Homocysteine. L-Cystathionine + H2O <=> L-Homocysteine + Ammonia + Pyruvate (R01286, EC 4.4.1.13). Catalysed by cysteine-S-conjugate beta-lyase: malY (RCAP_rcc03398).
9) L-Homocysteine => L-Methionine. 5-Methyltetrahydrofolate + L-Homocysteine <=> Tetrahydrofolate + L-Methionine (R00946, EC 2.1.1.13). Catalysed by 5-methyltetrahydrofolate--homocysteine methyltransferase: metH4 (RCAP_rcc01614), metH3 (RCAP_rcc02173), metH2 (RCAP_rcc03352), metH1 (RCAP_rcc03353).

[Phenylalanine biosynthesis, chorismate => phenylpyruvate => phenylalanine (module M00024, partly present)]
1) Chorismate <=> Prephenate (R01715, EC 5.4.99.5). Catalysed by chorismate mutase: aroH (RCAP_rcc00368).
2) Prephenate => Phenylpyruvate. Prephenate <=> Phenylpyruvate + H2O + CO2 (R01373, EC 4.2.1.51). Catalysed by prephenate dehydratase: pheA (RCAP_rcc02502).
3) Phenylpyruvate => L-Phenylalanine. L-Phenylalanine + 2-Oxoglutarate <=> Phenylpyruvate + L-Glutamate (R00694, EC 2.6.1.1, 2.6.1.9). Catalysed by aspartate aminotransferase: aspC1 (RCAP_rcc01471), aspC2 (RCAP_rcc02677); aspartate aminotransferase: tyrB (RCAP_rcc03382); histidinol-phosphate aminotransferase: hisC1, hisC2.

[Isoleucine biosynthesis, pyruvate => 2-oxobutanoate (module M00535, partly present)]
1) Pyruvate => (R)-2-Methylmalate. Reaction R07399. No gene is listed for this step.
2) (R)-2-Methylmalate => 2-Methylmaleate. (R)-2-Methylmalate <=> 2-Methylmaleate + H2O (R03896, EC 4.2.1.35). Catalysed by 3-isopropylmalate/(R)-2-methylmalate dehydratase large subunit: leuC (RCAP_rcc00081); 3-isopropylmalate/(R)-2-methylmalate dehydratase small subunit: leuD (RCAP_rcc00082).
3) 2-Methylmaleate => D-erythro-3-Methylmalate. 2-Methylmaleate + H2O <=> D-erythro-3-Methylmalate (R03898, EC 4.2.1.35). Catalysed by 3-isopropylmalate/(R)-2-methylmalate dehydratase large subunit: leuC; 3-isopropylmalate/(R)-2-methylmalate dehydratase small subunit: leuD.
4) D-erythro-3-Methylmalate => 2-Oxobutanoate. 2-Oxobutanoate + CO2 + NADH + H+ <=> D-erythro-3-Methylmalate + NAD+ (R00994, EC 1.1.1.85). Catalysed by 3-isopropylmalate dehydrogenase: leuB (RCAP_rcc00085).

[Formaldehyde assimilation, ribulose monophosphate pathway (module M00345, partly present)]
1) D-Ribulose 5-phosphate + Formaldehyde <=> D-arabino-Hex-3-ulose 6-phosphate. Reaction R05338. No gene is listed for this step.
2) D-arabino-Hex-3-ulose 6-phosphate <=> D-Fructose 6-phosphate. Reaction R05339. No gene is listed for this step.
3) D-Fructose 6-phosphate <=> D-Fructose 1,6-bisphosphate. ATP + D-Fructose 6-phosphate <=> ADP + D-Fructose 1,6-bisphosphate (R00756, EC 2.7.1.11). Catalysed by 6-phosphofructokinase 2: pfkB (RCAP_rcc01137).
4) D-Fructose 1,6-bisphosphate <=> D-Glyceraldehyde 3-phosphate. D-Fructose 1,6-bisphosphate <=> Glycerone phosphate + D-Glyceraldehyde 3-phosphate (R01068, EC 4.1.2.13). Catalysed by fructose-bisphosphate aldolase, class I: fda (RCAP_rcc01707); fructose-bisphosphate aldolase, class II: fba (RCAP_rcc01830).

[Further reactions]
L-Threonine => 2-Oxobutanoate. L-Threonine <=> 2-Oxobutanoate + Ammonia (R00996, EC 4.3.1.19). Catalysed by threonine dehydratase: ilvA (RCAP_rcc00179).
L-Methionine => S-Adenosyl-L-methionine. Orthophosphate + Diphosphate + S-Adenosyl-L-methionine <=> ATP + L-Methionine + H2O (R00177, EC 2.5.1.6). Catalysed by S-adenosylmethionine synthetase: metK (RCAP_rcc01120).
L-Arginine => L-Ornithine + Urea. L-Arginine + H2O <=> L-Ornithine + Urea (R00551, EC 3.5.3.1). Catalysed by arginase: arcA (RCAP_rcc02114).
O-Phospho-L-homoserine => L-Threonine. O-Phospho-L-homoserine + H2O <=> L-Threonine + Orthophosphate (R01466, EC 4.2.3.1). Catalysed by threonine synthase: thrC (RCAP_rcc03096).
Prephenate => 3-(4-Hydroxyphenyl)pyruvate. Prephenate + NAD+ <=> 3-(4-Hydroxyphenyl)pyruvate + CO2 + NADH + H+ (R01728, EC 1.3.1.12). Catalysed by cyclohexadieny/prephenate dehydrogenase: tyrA (RCAP_rcc02982).
3-(4-Hydroxyphenyl)pyruvate => L-Tyrosine. L-Tyrosine + 2-Oxoglutarate <=> 3-(4-Hydroxyphenyl)pyruvate + L-Glutamate (R00734, EC 2.6.1.1, 2.6.1.9). Catalysed by aspartate aminotransferase: aspC1, aspC2; aspartate aminotransferase: tyrB; histidinol-phosphate aminotransferase: hisC1, hisC2.
L-Arogenate => L-Tyrosine. L-Arogenate + NAD+ <=> L-Tyrosine + CO2 + NADH + H+ (R00732, EC 1.3.1.43). Catalysed by cyclohexadieny/prephenate dehydrogenase: tyrA.
L-Arogenate => L-Phenylalanine. L-Arogenate <=> L-Phenylalanine + H2O + CO2 (R00691, EC 4.2.1.51). Catalysed by prephenate dehydratase: pheA.
D-Ribose 5-phosphate => 5-Phospho-alpha-D-ribose 1-diphosphate. ATP + D-Ribose 5-phosphate <=> AMP + 5-Phospho-alpha-D-ribose 1-diphosphate (R01049, EC 2.7.6.1). Catalysed by ribose-phosphate pyrophosphokinase: prs (RCAP_rcc02823).
Pyruvate => Oxaloacetate. ATP + Pyruvate + HCO3- <=> ADP + Orthophosphate + Oxaloacetate (R00344, EC 6.4.1.1). Catalysed by pyruvate carboxylase: pyc (RCAP_rcc01203).
3-Methyl-2-oxobutanoic acid => alpha-Isopropylmalate. alpha-Isopropylmalate + CoA <=> Acetyl-CoA + 3-Methyl-2-oxobutanoic acid + H2O (R01213, EC 2.3.3.13). Catalysed by 2-isopropylmalate synthase: leuA (RCAP_rcc01363), RCAP_rcc01756.
alpha-Isopropylmalate => (2R,3S)-3-Isopropylmalate. (2R,3S)-3-Isopropylmalate <=> alpha-Isopropylmalate (R10170, EC 4.2.1.33). Catalysed by 3-isopropylmalate/(R)-2-methylmalate dehydratase large subunit: leuC; 3-isopropylmalate/(R)-2-methylmalate dehydratase small subunit: leuD.
(2R,3S)-3-Isopropylmalate => 4-Methyl-2-oxopentanoate. (2R,3S)-3-Isopropylmalate + NAD+ <=> 4-Methyl-2-oxopentanoate + CO2 + NADH + H+ (R10052, EC 1.1.1.85). Catalysed by 3-isopropylmalate dehydrogenase: leuB.
L-Aspartate <=> Oxaloacetate. L-Aspartate + 2-Oxoglutarate <=> Oxaloacetate + L-Glutamate (R00355, EC 2.6.1.1). Catalysed by aspartate aminotransferase: aspC1, aspC2; aspartate aminotransferase: tyrB.
L-Glutamate => L-Glutamine. ATP + L-Glutamate + Ammonia <=> ADP + Orthophosphate + L-Glutamine (R00253, EC 6.3.1.2). Catalysed by glutamine synthetase: glnA1 (RCAP_rcc00378), glnA2 (RCAP_rcc01377), glnA3 (RCAP_rcc01674), glnA4 (RCAP_rcc02777), glnA5 (RCAP_rcc02780).
L-Glutamine => L-Glutamate. 2 L-Glutamate + NADP+ <=> L-Glutamine + 2-Oxoglutarate + NADPH + H+ (R00114, EC 1.4.1.13). Catalysed by glutamate synthase (NADPH) large chain: gltB (RCAP_rcc00161); glutamate synthase (NADPH) small chain: gltD (RCAP_rcc00163).
L-Threonine <=> Glycine. L-Threonine <=> Glycine + Acetaldehyde (R00751, EC 4.1.2.48). Catalysed by threonine aldolase: ltaE (RCAP_rcc02084).
Glycine <=> L-Serine. 5,10-Methylenetetrahydrofolate + Glycine + H2O <=> Tetrahydrofolate + L-Serine (R00945, EC 2.1.2.1). Catalysed by glycine hydroxymethyltransferase: glyA (RCAP_rcc00438).
L-Serine => Pyruvate. L-Serine <=> Pyruvate + Ammonia (R00220, EC 4.3.1.17, 4.3.1.19). Catalysed by L-serine dehydratase: sdaA (RCAP_rcc02394); threonine dehydratase: ilvA.
L-Ornithine => L-Proline. L-Ornithine <=> L-Proline + Ammonia (R00671, EC 4.3.1.12). Catalysed by ornithine cyclodeaminase: arcB1 (RCAP_rcc02113).
(S)-1-Pyrroline-5-carboxylate => L-Proline. L-Proline + NAD+ <=> (S)-1-Pyrroline-5-carboxylate + NADH + H+ (R01248, EC 1.5.1.2). Catalysed by pyrroline-5-carboxylate reductase: RCAP_rcc01108, proC.
O-Phospho-L-serine => L-Cysteine. O-Phospho-L-serine + Hydrogen sulfide <=> L-Cysteine + Orthophosphate (R07274, EC 2.5.1.47). Catalysed by cysteine synthase: cysK1, cysK2.
L-Histidinol => L-Histidine. L-Histidinol + 2 NAD+ + H2O <=> L-Histidine + 2 NADH + 2 H+ (R01158, EC 1.1.1.23). Catalysed by histidinol dehydrogenase: hisD.
L-Leucine <=> 4-Methyl-2-oxopentanoate. L-Leucine + 2-Oxoglutarate <=> 4-Methyl-2-oxopentanoate + L-Glutamate (R01090, EC 2.6.1.42). Catalysed by branched-chain amino acid aminotransferase: ilvE1, ilvE2.

[Modules complete in this genome]
Valine/isoleucine biosynthesis, pyruvate => valine / 2-oxobutanoate => isoleucine (M00019)
Serine biosynthesis, glycerate-3P => serine (M00020)
Cysteine biosynthesis, serine => cysteine (M00021)
Shikimate pathway, phosphoenolpyruvate + erythrose-4P => chorismate (M00022)
Tryptophan biosynthesis, chorismate => tryptophan (M00023)
Ornithine biosynthesis, glutamate => ornithine (M00028)
Citrate cycle, first carbon oxidation, oxaloacetate => 2-oxoglutarate (M00010)
Glycolysis, core module involving three-carbon compounds (M00002)
PRPP biosynthesis, ribose-5P => PRPP (M00005)
Pentose phosphate pathway, non-oxidative phase, fructose-6P => ribose-5P (M00007)
Proline biosynthesis, glutamate => proline (M00015)
Lysine biosynthesis, succinyl-DAP pathway, aspartate => lysine (M00016)
Isoleucine biosynthesis, threonine => 2-oxobutanoate => isoleucine (M00570)
Leucine biosynthesis, 2-oxoisovalerate => 2-oxoisocaproate (M00432)
Arginine biosynthesis, ornithine => arginine (M00844)
